One subsystem of AGORA2 Escherichia coli PA32, a genome-scale metabolic model of Escherichia coli PA32, version 2.01: 12 reactions and 7 genes.

reaction | equation | compartment | EC | gene rule | PMID
Cytosine Deaminase | cytosine + H2O + H+ → Ammonium + uracil | cytosol | 3.5.4.1 | ECPA32_RS22690 | -
Pyrimidine-Nucleoside Phosphorylase (Uracil) | phosphate + Uridine ⇌ alpha-D-Ribose 1-phosphate + uracil | cytosol | 2.4.2.2, 2.4.2.3 | ECPA32_RS02740 | -
DUTP Diphosphatase | dUTP + H2O → dUMP + H+ + Diphosphate | cytosol | 3.6.1.-, 3.6.1.23, 3.6.1.9 | ECPA32_RS03885 | -
5-Nucleotidase (dUMP) | dUMP + H2O → Deoxyuridine + phosphate | cytosol | 3.1.3.5, 3.1.3.89 | ECPA32_RS21965 or ECPA32_RS08325 | -
5-Methylcytosine aminohydrolase | 5-Methylcytosine + H2O + H+ → Ammonium + Thymine | cytosol | 3.5.4.1 | ECPA32_RS22690 | -
Thymidine Phosphorylase | phosphate + Thymidine ⇌ 2-Deoxy-D-ribose 1-phosphate + Thymine | cytosol | 2.4.2.2, 2.4.2.4 | ECPA32_RS00100 | -
5-Nucleotidase (UMP) | H2O + UMP → phosphate + Uridine | cytosol | 3.1.3.5 | ECPA32_RS21965 | -
5-Nucleotidase (dCMP) | dCMP + H2O → Deoxycytidine + phosphate | cytosol | 3.1.3.5, 3.1.3.89 | ECPA32_RS21965 | -
Deoxycytidine Deaminase | Deoxycytidine + H2O + H+ → Deoxyuridine + Ammonium | cytosol | 3.5.4.5 | ECPA32_RS11260 | -
5-Nucleotidase (CMP) | CMP + H2O → Cytidine + phosphate | cytosol | 3.1.3.5, 3.1.3.91 | ECPA32_RS21965 | -
Cytidine Deaminase | Cytidine + H2O + H+ → Ammonium + Uridine | cytosol | 3.5.4.5 | ECPA32_RS11260 | -
5-Nucleotidase (dTMP) | dTMP + H2O → phosphate + Thymidine | cytosol | 3.1.3.35, 3.1.3.5, 3.1.3.89 | ECPA32_RS21965 | -

Subsystem: Pyrimidine catabolism